# Cell cycle - Caulobacter - Brucella abortus A13334
KEGG pathway baa04112
Organism: Brucella abortus A13334 (Prokaryotes > Bacteria > Alphaproteobacteria > Brucella)
The steps and any description are KEGG's general ones. This genome's genes are matched to them by orthology.
Class: Cellular Processes > Cell growth and death

## Interactions and regulation (reference wiring, genes placed by orthology)
* Key: -> activation, -| inhibition, => induced expression, =| repressed expression, --- binding, -+- dissociation, ..> indirect effect, -/- lost interaction, ... state change.
* BAA13334_I02961 [pleC] -> BAA13334_II01207 [pleD] (phosphorylation)
* BAA13334_I02961 [pleC] -| BAA13334_II01206 [divK] (dephosphorylation)
* BAA13334_I02961 [pleC] --- BAA13334_I03028 [divJ]
* BAA13334_II01206 [divK] -| BAA13334_I02317 [cckA]
* BAA13334_I02317 [cckA] -> BAA13334_I01422 [chpT] (phosphorylation)
* BAA13334_I01422 [chpT] -> BAA13334_I01419 [ctrA] (phosphorylation)
* BAA13334_I01422 [chpT] -| BAA13334_II00281 [cpdR] (phosphorylation)
* BAA13334_I01419 [ctrA] => BAA13334_II01206 [divK]; BAA13334_I01692 [ftsQ]; BAA13334_I01696 [ftsZ]; BAA13334_I01695 [ftsA]; BAA13334_I01686 [ftsW]; BAA13334_I01687 [murG]; BAA13334_I03144 [ccrM]; BAA13334_II01207 [pleD]
* BAA13334_I03028 [divJ] -> BAA13334_II01206 [divK]; BAA13334_II01207 [pleD] (phosphorylation)
* BAA13334_I00474 [dnaA] => BAA13334_I03207 [dnaB]
* BAA13334_I02204 [lon] -| BAA13334_I03144 [ccrM]
* the complex of BAA13334_I02199 [clpP] + BAA13334_I02201 [clpX] -| BAA13334_I01419 [ctrA]
* the complex of BAA13334_I02199 [clpP] + BAA13334_I02201 [clpX] -| BAA13334_II00281 [cpdR]

## Genes
* BAA13334_I02204: ATP-dependent protease La [K01338; EC 3.4.21.53]
* BAA13334_I02199: ATP-dependent Clp protease proteolytic subunit [K01358; EC 3.4.21.92]
* BAA13334_I00474: chromosomal replication initiator protein DnaA [K02313]
* BAA13334_I03207: replicative DNA helicase [K02314; EC 5.6.2.3]
* BAA13334_II01207: two-component system protein [K02488; EC 2.7.7.65]
* BAA13334_I01687: undecaprenyldiphospho-muramoylpentapeptide beta-N-acetylglucosaminyltransferase [K02563; EC 2.4.1.227]
* BAA13334_I01696: cell division protein FtsZ [K03531]
* BAA13334_I02201: ATP-dependent Clp protease, ATP-binding subunit ClpX [K03544]
* BAA13334_I01686: cell division protein FtsW [K03588; EC 2.4.99.28]
* BAA13334_I01692: cell division protein FtsQ [K03589]
* BAA13334_I01695: cell division protein FtsA [K03590]
* BAA13334_I02961: sensory box histidine kinase [K07716; EC 2.7.13.3]
* BAA13334_I03028: two-component system, PleD family, sensor histidine kinase DivJ [K11357; EC 2.7.13.3]
* BAA13334_II01206: polar differentiation response regulator [K11443]
* BAA13334_I02131: membrane-associated zinc metalloprotease, putative [K11749; EC 3.4.24.-]
* BAA13334_I03144: Modification methylase HinfI [K13581; EC 2.1.1.72]
* BAA13334_I01419: Response regulators consisting of a CheY-like receiver domain and a winged-helix DNA-binding domain protein [K13584]
* BAA13334_I02317: sensory box histidine kinase/response regulator [K13587; EC 2.7.13.3]
* BAA13334_I01422: hypothetical protein [K13588]
* BAA13334_II00281: response regulator receiver protein [K13589]
